One subsystem of Ecoli.tcds.top3.gramNegN.cim8.manual (NoraBeier/cAAMsGEMs_of_SIHUMIx), a genome-scale metabolic model of an organism or community that the file does not name: 21 reactions and 26 genes.
The model file names no subsystems; reactions are grouped by the subsystem or pathway that their identifiers have in BiGG, VMH, KEGG or MetaCyc, so a group may be only a fragment of its pathway.

- D-Erythrose 4-phosphate + H2O + Phosphoenolpyruvate -> 2-Dehydro-3-deoxy-D-arabino-heptonate 7-phosphate + Phosphate in the cytosol. 3-deoxy-D-arabino-heptulosonate 7-phosphate synthetase (EC 2.5.1.54), encoded by lcl_U00096_3_prot_AAC73841_1_727 or lcl_U00096_3_prot_AAC74774_1_1694 or lcl_U00096_3_prot_AAC75650_1_2574. Rhea 14717, 14718; KEGG R01826; MetaNetX MNXR97218.
- 2-Dehydro-3-deoxy-D-arabino-heptonate 7-phosphate -> 3-Dehydroquinate + Phosphate in the cytosol. 3-dehydroquinate synthase (EC 4.2.3.4), encoded by lcl_U00096_3_prot_AAC76414_1_3315. Rhea 21968, 21969; KEGG R03083; MetaNetX MNXR97447.
- 3-Dehydroquinate -> 3-Dehydroshikimate + H2O in the cytosol. 3-dehydroquinate dehydratase, irreversible (EC 4.2.1.10), encoded by lcl_U00096_3_prot_AAC74763_1_1683 or lcl_U00096_3_prot_AAC75641_1_2565. Rhea 21096, 21097; KEGG R03084; MetaNetX MNXR97449.
- 3-Dehydroshikimate + H+ + NADPH <-> NADP+ + Shikimate in the cytosol. Shikimate dehydrogenase (EC 1.1.1.25, 1.1.1.282), encoded by lcl_U00096_3_prot_AAC74762_1_1682 or lcl_U00096_3_prot_AAC76306_1_3207. Rhea 17737, 17738; KEGG R02413; MetaNetX MNXR104378.
- ATP + Shikimate -> ADP + H+ + Shikimate 5-phosphate in the cytosol. Shikimate kinase (EC 2.7.1.71), encoded by lcl_U00096_3_prot_AAC73491_1_380 or lcl_U00096_3_prot_AAC76415_2_3316. Rhea 13121, 13122; KEGG R02412; MetaNetX MNXR104379.
- Phosphoenolpyruvate + Shikimate 5-phosphate <-> 5-O-(1-Carboxyvinyl)-3-phosphoshikimate + Phosphate in the cytosol. 3-phosphoshikimate 1-carboxyvinyltransferase (EC 2.5.1.19), encoded by lcl_U00096_3_prot_AAC73994_1_883. Rhea 21256, 21257; KEGG R03460; MetaNetX MNXR103226.
- 5-O-(1-Carboxyvinyl)-3-phosphoshikimate -> Chorismate + Phosphate in the cytosol. Chorismate synthase (EC 4.2.3.5), encoded by lcl_U00096_3_prot_AAC75389_1_2305. Rhea 21020, 21021; KEGG R01714; MetaNetX MNXR96709.
- Chorismate + L-Glutamine -> Anthranilate + L-Glutamate + H+ + Pyruvate in the cytosol. Anthranilate synthase (EC 4.1.3.27), encoded by lcl_U00096_3_prot_AAC74345_1_1239 or (lcl_U00096_3_prot_AAC74345_1_1239 and lcl_U00096_3_prot_AAC74346_1_1240). Rhea 21732, 21733; KEGG R00986; MetaNetX MNXR95843.
- Anthranilate + 5-Phospho-alpha-D-ribose 1-diphosphate -> Diphosphate + N-(5-Phospho-D-ribosyl)anthranilate in the cytosol. Anthranilate phosphoribosyltransferase (EC 2.4.2.18), encoded by lcl_U00096_3_prot_AAC74345_1_1239. Rhea 11768, 11769; KEGG R01073; MetaNetX MNXR95842.
- N-(5-Phospho-D-ribosyl)anthranilate -> 1-(2-Carboxyphenylamino)-1-deoxy-D-ribulose 5-phosphate in the cytosol. Phosphoribosylanthranilate isomerase (irreversible) (EC 5.3.1.24), encoded by lcl_U00096_3_prot_AAC74344_3_1238. Rhea 21540, 21541; KEGG R03509; MetaNetX MNXR103156.
- 1-(2-Carboxyphenylamino)-1-deoxy-D-ribulose 5-phosphate + H+ -> C'-(3-Indolyl)-glycerol 3-phosphate + CO2 + H2O in the cytosol. Indole-3-glycerol-phosphate synthase (EC 4.1.1.48), encoded by lcl_U00096_3_prot_AAC74344_3_1238. Rhea 23476, 23477; KEGG R03508; MetaNetX MNXR100814.
- C'-(3-Indolyl)-glycerol 3-phosphate + L-Serine -> Glyceraldehyde 3-phosphate + H2O + L-Tryptophan in the cytosol. Tryptophan synthase (indoleglycerol phosphate) (EC 4.2.1.20), encoded by lcl_U00096_3_prot_AAC74342_1_1236 and lcl_U00096_3_prot_AAC74343_1_1237. Rhea 10532, 10533; KEGG R02722; MetaNetX MNXR104343.
- H2O + L-Tryptophan <-> Indole + Ammonium + Pyruvate in the cytosol. Tryptophanase (L-tryptophan) (EC 4.1.99.1), encoded by lcl_U00096_3_prot_AAC76731_2_3648. Rhea 19553, 19554; KEGG R00673; MetaNetX MNXR104941.
- Indole + L-Serine -> H2O + L-Tryptophan in the cytosol. Tryptophan synthase (indole) (EC 4.2.1.122, 4.2.1.20), encoded by lcl_U00096_3_prot_AAC74342_1_1236 and lcl_U00096_3_prot_AAC74343_1_1237. Rhea 26434, 26435; KEGG R00674; MetaNetX MNXR104946.
- C'-(3-Indolyl)-glycerol 3-phosphate -> Glyceraldehyde 3-phosphate + Indole in the cytosol. Tryptophan synthase (indoleglycerol phosphate) (EC 4.1.2.8, 4.2.1.20), encoded by lcl_U00096_3_prot_AAC74342_1_1236 and lcl_U00096_3_prot_AAC74343_1_1237. Rhea 14081, 14082; KEGG R02340; MetaNetX MNXR99889.
- 2-Oxoglutarate + L-Phenylalanine <-> L-Glutamate + Phenylpyruvate in the cytosol. Phenylalanine transaminase (EC 2.6.1.1, 2.6.1.5, 2.6.1.57, 2.6.1.9), encoded by lcl_U00096_3_prot_AAC73701_1_592 or lcl_U00096_3_prot_AAC74014_1_903 or lcl_U00096_3_prot_AAC74521_1_1424 or lcl_U00096_3_prot_AAC77024_1_3961 or lcl_U00096_3_prot_AAT48207_1_3702. Rhea 25152, 25153; KEGG R00694; MetaNetX MNXR126234.
- 2-Oxoglutarate + L-Tyrosine <-> 3-(4-Hydroxyphenyl)pyruvate + L-Glutamate in the cytosol. Tyrosine transaminase (EC 2.6.1.1, 2.6.1.5, 2.6.1.57, 2.6.1.9), encoded by lcl_U00096_3_prot_AAC73701_1_592 or lcl_U00096_3_prot_AAC74014_1_903 or lcl_U00096_3_prot_AAC74521_1_1424 or lcl_U00096_3_prot_AAC77024_1_3961 or lcl_U00096_3_prot_AAT48207_1_3702. Rhea 15093, 15094; KEGG R00734; MetaNetX MNXR105000.
- Chorismate -> Prephenate in the cytosol. Chorismate mutase (EC 5.4.99.5), encoded by lcl_U00096_3_prot_AAC75648_1_2572 or lcl_U00096_3_prot_AAC75649_1_2573. Rhea 13897, 13898; KEGG R01715; MetaNetX MNXR96708.
- NAD+ + Prephenate -> 3-(4-Hydroxyphenyl)pyruvate + CO2 + NADH in the cytosol. Prephenate dehydrogenase (EC 1.3.1.12), encoded by lcl_U00096_3_prot_AAC75649_1_2573. Rhea 13869, 13870; KEGG R01728; MetaNetX MNXR103121.
- H+ + Prephenate -> CO2 + H2O + Phenylpyruvate in the cytosol. Prephenate dehydratase (EC 4.2.1.51, 4.2.1.91), encoded by lcl_U00096_3_prot_AAC75648_1_2572. Rhea 21648, 21649; KEGG R01373; MetaNetX MNXR126086.
- H2O + Phosphotyrosine -> Phosphate + L-Tyrosine in the periplasm. Phospho-L-tyrosine phosphatase (periplasmic), encoded by lcl_U00096_3_prot_AAC77025_1_3963. Rhea 30863, 30864; MetaNetX MNXR104998.

Genes: lcl_U00096_3_prot_AAC74345_1_1239, lcl_U00096_3_prot_AAC74346_1_1240, lcl_U00096_3_prot_AAC75648_1_2572, lcl_U00096_3_prot_AAC75649_1_2573, lcl_U00096_3_prot_AAC75389_1_2305, lcl_U00096_3_prot_AAC73841_1_727, lcl_U00096_3_prot_AAC74774_1_1694, lcl_U00096_3_prot_AAC75650_1_2574, lcl_U00096_3_prot_AAC76414_1_3315, lcl_U00096_3_prot_AAC74763_1_1683, lcl_U00096_3_prot_AAC75641_1_2565, lcl_U00096_3_prot_AAC74344_3_1238, lcl_U00096_3_prot_AAC73701_1_592, lcl_U00096_3_prot_AAC74014_1_903, lcl_U00096_3_prot_AAC74521_1_1424, lcl_U00096_3_prot_AAC77024_1_3961, lcl_U00096_3_prot_AAT48207_1_3702, lcl_U00096_3_prot_AAC73994_1_883, lcl_U00096_3_prot_AAC74762_1_1682, lcl_U00096_3_prot_AAC76306_1_3207, lcl_U00096_3_prot_AAC73491_1_380, lcl_U00096_3_prot_AAC76415_2_3316, lcl_U00096_3_prot_AAC76731_2_3648, lcl_U00096_3_prot_AAC74342_1_1236, lcl_U00096_3_prot_AAC74343_1_1237, lcl_U00096_3_prot_AAC77025_1_3963

Subsystem: Tyrosine, Tryptophan, and Phenylalanine Metabolism